Phosphonate and phosphinate metabolism in Sinorhizobium meliloti (strain AK83)
Subsystem of Path2Models BMID000000140734, a genome-scale metabolic model of Sinorhizobium meliloti (strain AK83). It holds 9 reactions and 18 genes.
The model assigns no subsystems; reactions are grouped by the KEGG pathway of their KEGG reaction, so a group may be only a fragment of its pathway. Arrows are two-way because the pipeline did not curate directions.

1. phosphoenolpyruvate 2,3-phosphonomutase (MNXR57192_i), EC 5.4.2.9
   H(+) + phosphoenolpyruvate <-> 3-phosphonatopyruvate  (intracellular)
   Genes: Sinme_5760 or Sinme_6918 or MetaCyc_GJDT_6980_MONOMER or MetaCyc_GJDT_5825_MONOMER

2. Phosphonoacetate phosphonohydrolase (MNXR6705_i), EC 3.11.1.2
   H2O + hydrogen phosphonatoacetate(2-) <-> H(+) + acetate + phosphate  (intracellular)
   Genes: Sinme_0673 or MetaCyc_GJDT_4799_MONOMER

3. acetyl-CoA:demethylphosphinothricin N-acetyltransferase (MNXR18463_i), EC 2.3.1.-
   H(+) + CoA + N-acetyl demethylphosphinothricin <-> acetyl-CoA(4-) + demethyl-phosphinothricin  (intracellular)
   Genes: Sinme_1457 or Sinme_3220

4. (2-Aminoethyl)phosphonate:pyruvate aminotransferase (MNXR8053_i), EC 2.6.1.37
   (2-aminoethyl)phosphonic acid zwitterion + pyruvate <-> L-alanine zwitterion + phosphonoacetaldehyde  (intracellular)
   Genes: Sinme_4734 or MetaCyc_GJDT_4800_MONOMER

5. 2-Phosphonoacetaldehyde phosphonohydrolase (MNXR6727_i), EC 3.11.1.1
   H2O + phosphonoacetaldehyde <-> H(+) + acetaldehyde + phosphate  (intracellular)
   Genes: MetaCyc_GJDT_4800_MONOMER

6. RXN0-6732.c (MNXR61426_i), EC 2.7.8.37
   H(+) + methylphosphonate + ATP <-> alpha-D-ribose 1-methylphosphonate 5-triphosphate + adenine  (intracellular)
   Genes: Sinme_4278 or Sinme_4281 or Sinme_4282 or Sinme_4283

7. RXN0-6733.c (MNXR61427_i), EC 3.6.1.63
   2 H(+) + diphosphate(3-) + alpha-D-ribose 1-methylphosphonate 5-phosphate <-> alpha-D-ribose 1-methylphosphonate 5-triphosphate + H2O  (intracellular)
   Genes: Sinme_4866 or Sinme_6903

8. alpha-D-Ribose 1-methylphosphonate 5-phosphate <=> alpha-D-Ribose-1,2-cyclic-phosphate-5-phosphate + Methane (R10204_i), EC 4.7.1.1
   alpha-D-ribose 1-methylphosphonate 5-phosphate <-> kegg_C20440 + methane  (intracellular)
   Genes: Sinme_4280

9. alpha-D-Ribose-1,2-cyclic-phosphate-5-phosphate + H2O <=> D-Ribose 1,5-bisphosphate (R10205_i), EC 3.1.4.55
   kegg_C20440 + H2O <-> alpha-D-ribose 1,5-bisphosphate  (intracellular)
   Genes: Sinme_1498

Genes: Sinme_5760, Sinme_6918, MetaCyc_GJDT_6980_MONOMER, MetaCyc_GJDT_5825_MONOMER, Sinme_0673, MetaCyc_GJDT_4799_MONOMER, Sinme_1457, Sinme_3220, Sinme_4734, MetaCyc_GJDT_4800_MONOMER, Sinme_4278, Sinme_4281, Sinme_4282, Sinme_4283, Sinme_4866, Sinme_6903, Sinme_4280, Sinme_1498